Histidine metabolism in Escherichia coli B171
Subsystem of AGORA2 Escherichia coli B171, a genome-scale metabolic model of Escherichia coli B171, version 2.01. It holds 16 reactions and 18 genes.

reaction | equation | compartment | EC | gene rule | PMID
ATP phosphoribosyltransferase | ATP + 5-Phospho-alpha-D-ribose 1-diphosphate => Diphosphate + 1-(5-Phosphoribosyl)-ATP | cytosol | 2.4.2.17 | WP_000131782.1 or ECB171_RS17255 | -
phosphoribosyl-ATP pyrophosphatase | Water + 1-(5-Phosphoribosyl)-ATP => proton + Diphosphate + 1-(5-Phosphoribosyl)-AMP | cytosol | 3.6.1.31 | ECB171_RS17220 and ECB171_RS17220 | -
phosphoribosyl-AMP cyclohydrolase | Water + 1-(5-Phosphoribosyl)-AMP => 1-(5-Phosphoribosyl)-5-[(5-phosphoribosylamino)methylideneamino]imidazole-4-carboxamide | cytosol | 3.5.4.19 | ECB171_RS17220 and ECB171_RS17220 | -
1-(5-phosphoribosyl)-5-[(5-phosphoribosylamino)methylideneamino)imidazole-4-carboxamide isomerase | 1-(5-Phosphoribosyl)-5-[(5-phosphoribosylamino)methylideneamino]imidazole-4-carboxamide <=> 5-[(5-phospho-1-deoxyribulos-1-ylamino)methylideneamino]-1-(5-phosphoribosyl)imidazole-4-carboxamide | cytosol | 5.3.1.16 | ECB171_RS17230 or WP_000586499.1 | -
Imidazole-glycerol-3-phosphate synthase | L-glutamine + 5-[(5-phospho-1-deoxyribulos-1-ylamino)methylideneamino]-1-(5-phosphoribosyl)imidazole-4-carboxamide => 5-Amino-1-(5-Phospho-D-ribosyl)imidazole-4-carboxamide + D-erythro-1-(Imidazol-4-yl)glycerol 3-phosphate + L-glutamate + proton | cytosol | 2.4.2.- | ECB171_RS17225 and ECB171_RS17235 | -
imidazoleglycerol-phosphate dehydratase | D-erythro-1-(Imidazol-4-yl)glycerol 3-phosphate => Water + 3-(Imidazol-4-yl)-2-oxopropyl phosphate | cytosol | 4.2.1.19 | ECB171_RS17240 | -
Histidinol-phosphate aminotransferase (EC 2.6.1.9) | 2-Oxoglutarate + L-Histidinol phosphate <=> L-glutamate + 3-(Imidazol-4-yl)-2-oxopropyl phosphate | cytosol | 2.6.1.9 | unknown gene and ECB171_RS17245 | -
formimidoylglutamase | N-Formimidoyl-L-glutamate + Water + proton => Formamide + L-glutamate | cytosol | 3.5.3.8 | ECB171_RS24165 | -
histidinol-phosphatase | Water + L-Histidinol phosphate => L-Histidinol + hydrogenphosphate | cytosol | 3.1.3.15 | ECB171_RS17240 | -
histidinol dehydrogenase | Water + L-Histidinol + 2 Nicotinamide adenine dinucleotide => 3 proton + L-histidine + 2 Nicotinamide adenine dinucleotide - reduced | cytosol | 1.1.1.23 | WP_001299913.1 or ECB171_RS17250 | -
Histidine Decarboxylase | proton + L-histidine => Carbon dioxide + Histamine | cytosol | 4.1.1.22, 4.1.1.28 | ECB171_RS20825 or WP_001005579.1 | -
L-histidinol:NAD+ oxidoreductase | L-Histidinol + Nicotinamide adenine dinucleotide <=> proton + L-Histidinal + Nicotinamide adenine dinucleotide - reduced | cytosol | - | (WP_001299913.1 or ECB171_RS17250) or (WP_001299913.1 or ECB171_RS17250) | -
L-histidinal:NAD+ oxidoreductase | Water + L-Histidinal + Nicotinamide adenine dinucleotide => 2 proton + L-histidine + Nicotinamide adenine dinucleotide - reduced | cytosol | - | (ECB171_RS17250 or WP_001299913.1) or (WP_001299913.1 or ECB171_RS17250) | -
Imidazole Acetaldeyde Dehydrogenase | Water + imidazole-4-acetaldehyde + Nicotinamide adenine dinucleotide => 2 proton + imidazol-4-ylacetate + Nicotinamide adenine dinucleotide - reduced | cytosol | 1.2.1.3 | WP_000183978.1 or WP_000153502.1 | -
iad[c] amidohydrolase | Water + Indole-3-acetamide => indole-3-acetate + Ammonium | cytosol | 3.5.1.4 | ECB171_RS11005 | -
N-Formyl-L-aspartate amidohydrolase | Water + N-Formyl-L-aspartate <=> L-aspartate + Formate | cytosol | - | ECB171_RS16135 | -

Genes: WP_000131782.1, ECB171_RS17255, ECB171_RS24165, ECB171_RS20825, WP_001005579.1, WP_001299913.1, ECB171_RS17250, ECB171_RS17240, ECB171_RS17245, ECB171_RS17225, ECB171_RS17235, WP_000183978.1, WP_000153502.1, ECB171_RS11005, ECB171_RS16135, ECB171_RS17220, ECB171_RS17230, WP_000586499.1